EMBL GEMs Ramlibacter tataouinensis TTB310: Cysteine Metabolism
Organism: Ramlibacter tataouinensis TTB310
13 reactions and 16 genes.
The model file names no subsystems; reactions are grouped by the subsystem or pathway that their identifiers have in BiGG, VMH, KEGG or MetaCyc, so a group may be only a fragment of its pathway.

- Cys-Gly + H2O → L-Cysteine + Glycine in the cytosol. Alanyl aminopeptidase (cys-gly) (EC 3.4.13.18), encoded by WP_013900357.1 or WP_013901159.1 or WP_013901266.1.
- L-Cysteine + H2O → Hydrogen sulfide + Ammonium + Pyruvate in the cytosol. Cysteine Desulfhydrase (EC 4.4.1.8), encoded by WP_013901231.1 or WP_013902062.1.
- O-Acetyl-L-serine + Hydrogen sulfide → Acetate + L-Cysteine + H+ in the cytosol. Cysteine synthase (EC 2.5.1.65), encoded by WP_013900780.1 or WP_041675670.1.
- L-Cysteine → L-Alanine + Sulfur in the cytosol. Cysteine desulfurase, encoded by WP_013901159.1.
- ATP + GTP + H2O + Sulfate → Adenosine 5'-phosphosulfate + GDP + Phosphate + Diphosphate in the cytosol. Sulfate adenyltransferase (EC 2.7.7.4), encoded by WP_013899627.1.
- Adenosine 5'-phosphosulfate + ATP → ADP + H+ + 3'-Phosphoadenylyl sulfate in the cytosol. Adenylyl-sulfate kinase (EC 2.7.1.25), encoded by WP_013900399.1.
- 3'-Phosphoadenylyl sulfate + Reduced thioredoxin → 2 H+ + Adenosine 3',5'-bisphosphate + Sulfite + Oxidized thioredoxin in the cytosol. Phosphoadenylyl-sulfate reductase (thioredoxin) (EC 1.8.4.8), encoded by WP_013901672.1.
- H2O + Adenosine 3',5'-bisphosphate → AMP + Phosphate in the cytosol. 3',5'-bisphosphate nucleotidase (EC 3.1.3.7), encoded by WP_041675494.1.
- 5 H+ + 3 NADPH + Sulfite → 3 H2O + Hydrogen sulfide + 3 NADP+ in the cytosol. Sulfite reductase  NADPH2 (EC 1.8.1.2), encoded by WP_013901562.1.
- Glutaredoxin (reduced) + 3'-Phosphoadenylyl sulfate → Glutaredoxin (oxidized) + 2 H+ + Adenosine 3',5'-bisphosphate + Sulfite in the cytosol. Phosphoadenylyl-sulfate reductase (glutaredoxin) (EC 1.8.4.8), encoded by WP_013902237.1 or WP_013902416.1.
- Acetyl-CoA + L-Serine ⇌ O-Acetyl-L-serine + CoA in the cytosol. Serine O-acetyltransferase (EC 2.3.1.30), encoded by WP_013902010.1.
- O-Acetyl-L-serine + Thiosulfate → Acetate + S-Sulfo-L-cysteine in the cytosol. O-acetyl-L-serine sulfhydrylase (EC 2.5.1.47), encoded by WP_013902317.1 or WP_041675670.1.
- 2 Reduced glutathione + S-Sulfo-L-cysteine → L-Cysteine + Oxidized glutathione + H+ + Sulfite in the cytosol. S-sulfo-L-cysteine sulfite lyase, no gene assigned.

Genes: WP_013900399.1, WP_013900357.1, WP_013901159.1, WP_013901266.1, WP_041675494.1, WP_013901231.1, WP_013902062.1, WP_013900780.1, WP_041675670.1, WP_013901672.1, WP_013902237.1, WP_013902416.1, WP_013899627.1, WP_013902010.1, WP_013902317.1, WP_013901562.1